A KEGG organism pathway
Organism: Methylobacterium sp. NMS14P (Prokaryotes > Bacteria > Alphaproteobacteria > Methylobacterium)
The steps and any description are KEGG's general ones. This genome's genes are matched to them by orthology.
Only part of this genome's gene assignments is listed here.

Reactions
L-Glutamate <=> Ammonia. L-Glutamate + NADP+ + H2O <=> 2-Oxoglutarate + Ammonia + NADPH + H+ (R00248, EC 1.4.1.13). Catalysed by glutamate synthase (NADPH) large chain: gltB (LOK46_00170).
L-Glutamine => L-Glutamate. 2 L-Glutamate + NADP+ <=> L-Glutamine + 2-Oxoglutarate + NADPH + H+ (R00114, EC 1.4.1.13). Catalysed by glutamate synthase (NADPH) large chain: gltB.
HCO3- + Cyanate => Carbamate. Cyanate + H+ + HCO3- <=> CO2 + Carbamate (R03546, EC 4.2.1.104). Catalysed by cyanate lyase: cynS (LOK46_24865).
Nitrile => Ammonia. Nitrile + 2 H2O <=> Carboxylate + Ammonia (R00540, EC 3.5.5.1). Catalysed by nitrilase: LOK46_01240.

Other genes on the map
LOK46_15740: MFS transporter [K02575]

Name of this pathway: Nitrogen metabolism - Methylobacterium sp. NMS14P
KEGG pathway mens00910
Class: Metabolism > Energy metabolism
